Arginine and proline metabolism in Advenella mimigardefordensis DPN7
Subsystem of EMBL GEMs Advenella mimigardefordensis DPN7, a genome-scale metabolic model of Advenella mimigardefordensis DPN7. It holds 31 reactions and 32 genes.
The model file names no subsystems; reactions are grouped by the subsystem or pathway that their identifiers have in BiGG, VMH, KEGG or MetaCyc, so a group may be only a fragment of its pathway.

1. Acetylornithine deacetylase, EC 3.5.1.16
   N2-Acetyl-L-ornithine + H2O -> Acetate + Ornithine  (cytosol)
   Genes: WP_025370936.1

2. Ornithine carbamoyltransferase, EC 2.1.3.3
   Carbamoyl phosphate + Ornithine <-> L-Citrulline + H+ + Phosphate  (cytosol)
   Genes: WP_025372290.1

3. Argininosuccinate synthase, EC 6.3.4.5
   L-Aspartate + ATP + L-Citrulline -> AMP + N(omega)-(L-Arginino)succinate + H+ + Diphosphate  (cytosol)
   Genes: WP_025372289.1

4. Argininosuccinate lyase, EC 4.3.2.1
   N(omega)-(L-Arginino)succinate <-> L-Arginine + Fumarate  (cytosol)
   Genes: WP_025372851.1 or WP_025373771.1

5. Arginine decarboxylase, EC 4.1.1.19
   L-Arginine + H+ -> Agmatine + CO2  (cytosol)
   Genes: WP_025374028.1

6. Agmatinase, EC 3.5.3.11
   Agmatine + H2O -> Putrescine + Urea  (cytosol)
   Genes: WP_025374771.1

7. Putrescine Transaminase, EC 2.6.1.82
   2-Oxoglutarate + Putrescine -> 4-Aminobutanal + L-Glutamate  (cytosol)

8. Aminobutyraldehyde dehydrogenase, EC 1.2.1.3
   4-Aminobutanal + H2O + NAD+ -> 4-Aminobutanoate + 2 H+ + NADH  (cytosol)
   Genes: WP_025372800.1

9. N-acetylglutamate synthase, EC 2.3.1.1
   Acetyl-CoA + L-Glutamate -> N-Acetyl-L-glutamate + CoA + H+  (cytosol)
   Genes: WP_025373686.1 or WP_042070095.1

10. Acetylglutamate kinase, EC 2.7.2.8
   N-Acetyl-L-glutamate + ATP -> N-Acetyl-L-glutamyl 5-phosphate + ADP  (cytosol)
   Genes: WP_025371251.1

11. N-acetyl-g-glutamyl-phosphate reductase, EC 1.2.1.38
   N-Acetyl-L-glutamate 5-semialdehyde + NADP+ + Phosphate <-> N-Acetyl-L-glutamyl 5-phosphate + H+ + NADPH  (cytosol)
   Genes: WP_025373651.1

12. Acetylornithine transaminase, EC 2.6.1.11
   N2-Acetyl-L-ornithine + 2-Oxoglutarate <-> N-Acetyl-L-glutamate 5-semialdehyde + L-Glutamate  (cytosol)
   Genes: WP_025371029.1

13. N-acetylornithine deacetylase
   N-Acetyl-L-glutamate 5-semialdehyde + H2O -> Acetate + L-Glutamate 5-semialdehyde  (cytosol)
   Genes: WP_025370936.1

14. L-glutamate 5-semialdehyde dehydratase (spontaneous)
   L-Glutamate 5-semialdehyde -> 1-Pyrroline-5-carboxylate + H+ + H2O  (cytosol)
   Genes: none (spontaneous)

15. 1-pyrroline-5-carboxylate dehydrogenase, EC 1.5.1.12
   1-Pyrroline-5-carboxylate + 2 H2O + NAD+ -> L-Glutamate + H+ + NADH  (cytosol)
   Genes: WP_025371363.1 or WP_025372723.1

16. Glutamate 5-kinase, EC 2.7.2.11
   ATP + L-Glutamate -> ADP + L-Glutamate 5-phosphate  (cytosol)
   Genes: WP_025373690.1

17. Glutamate-5-semialdehyde dehydrogenase, EC 1.2.1.41
   L-Glutamate 5-phosphate + H+ + NADPH -> L-Glutamate 5-semialdehyde + NADP+ + Phosphate  (cytosol)
   Genes: WP_025372191.1

18. 2-keto-4-methylthiobutyrate transamination, EC 2.6.1.5, 2.6.1.57
   L-Glutamate + 2-keto-4-methylthiobutyrate -> 2-Oxoglutarate + L-Methionine  (cytosol)
   Genes: WP_025371297.1 or WP_025372532.1

19. Ornithine transaminase, EC 2.6.1.13
   2-Oxoglutarate + Ornithine -> L-Glutamate + L-Glutamate 5-semialdehyde  (cytosol)
   Genes: WP_025371029.1

20. Pyrroline-5-carboxylate reductase, EC 1.5.1.2
   1-Pyrroline-5-carboxylate + 2 H+ + NADPH -> NADP+ + L-Proline  (cytosol)
   Genes: WP_025372623.1

21. Proline dehydrogenase, EC 1.5.99.8
   FAD + L-Proline -> 1-Pyrroline-5-carboxylate + FADH2 + H+  (cytosol)
   Genes: WP_025371363.1 or WP_025372723.1

22. Ornithine cyclodeaminase, EC 4.3.1.12
   Ornithine -> Ammonium + L-Proline  (cytosol)
   Genes: WP_025374082.1 or WP_025374800.1

23. Aminopeptidase (pro-gly)
   H2O + L-Prolinylglycine -> Glycine + L-Proline  (cytosol)
   Genes: WP_025373090.1 or WP_025374389.1 or WP_042070271.1

24. Carbamoyl-phosphate synthase (glutamine-hydrolysing), EC 6.3.5.5
   2 ATP + L-Glutamine + H2O + Bicarbonate -> 2 ADP + Carbamoyl phosphate + L-Glutamate + 2 H+ + Phosphate  (cytosol)
   Genes: WP_025373326.1 or WP_042070342.1 or (WP_025373326.1 and WP_042070342.1)

25. Gamma-hydroxybutyrate dehydrogenase (NADH), EC 1.1.1.61
   H+ + NADH + Succinic semialdehyde <-> Gamma-hydroxybutyrate + NAD+  (cytosol)
   Genes: WP_025374128.1

26. 5-methylthioribose kinase, EC 2.7.1.100
   5-Methylthio-D-ribose + ATP -> ADP + H+ + 5-Methylthio-5-deoxy-D-ribose 1-phosphate  (cytosol)

27. 5-methylthioribose-1-phosphate isomerase, EC 5.3.1.23
   5-Methylthio-5-deoxy-D-ribose 1-phosphate <-> 5-Methylthio-5-deoxy-D-ribulose 1-phosphate  (cytosol)

28. 5-Methylthio-5-deoxy-D-ribulose 1-phosphate dehydratase, EC 4.2.1.109
   5-Methylthio-5-deoxy-D-ribulose 1-phosphate -> H2O + 2,3-diketo-5-methylthio-1-phosphopentane  (cytosol)

29. 2 3 diketo 5 methylthio 1 phosphopentane degradation reaction
   3 H2O + 2,3-diketo-5-methylthio-1-phosphopentane -> Formate + 6 H+ + Phosphate + 2-keto-4-methylthiobutyrate  (cytosol)

30. Succinate-semialdehyde dehydrogenase (NAD), EC 1.2.1.24
   H2O + NAD+ + Succinic semialdehyde -> 2 H+ + NADH + Succinate  (cytosol)
   Genes: WP_025373458.1 or WP_084458971.1

31. Succinate-semialdehyde dehydrogenase (NADP), EC 1.2.1.79
   H2O + NADP+ + Succinic semialdehyde -> 2 H+ + NADPH + Succinate  (cytosol)
   Genes: WP_025373458.1 or WP_025374671.1 or WP_042070560.1

Genes: WP_025372800.1, WP_025371251.1, WP_025373686.1, WP_042070095.1, WP_025370936.1, WP_025371029.1, WP_025374771.1, WP_025373651.1, WP_025373090.1, WP_025374389.1, WP_042070271.1, WP_025374028.1, WP_025372851.1, WP_025373771.1, WP_025372289.1, WP_025373326.1, WP_042070342.1, WP_025372191.1, WP_025374128.1, WP_025373690.1, WP_025372290.1, WP_025374082.1, WP_025374800.1, WP_025371363.1, WP_025372723.1, WP_025372623.1, WP_025373458.1, WP_084458971.1, WP_025374671.1, WP_042070560.1, WP_025371297.1, WP_025372532.1